One subsystem of filtered-Reactions.tbl (DriesClose/Validation-PaRMMoSaHN), a genome-scale metabolic model of an organism or community that the file does not name: 3 reactions and 2 genes.

1. GTP 7,8-8,9-dihydrolase (diphosphate-forming), EC 3.5.4.25
   3 H2O + GTP → PPi + 3 H+ + Formate + 2,5-Diamino-6-(5'-phosphoribosylamino)-4-pyrimidineone  (cytosol)
   Genes: MAHDIM_06030

2. ATP:2-amino-4-hydroxy-6-hydroxymethyl-7,8-dihydropteridine 6'-pyrophosphotransferase, EC 2.7.6.3
   ATP + 6-hydroxymethyl dihydropterin → H+ + AMP + 2-Amino-4-hydroxy-6-hydroxymethyl-7-8-dihydropteridinediphosphate  (cytosol)
   Genes: MAHDIM_06575

3. 2-amino-4-hydroxy-6-hydroxymethyldihydropteridine diphosphokinase, EC 2.7.6.3
   ATP + 2-amino-6-[1-hydroxyethyl]-7-methyl-7,8-dihydropterin → 2 H+ + AMP + [1-(2-amino-7-methyl-4-oxo-7,8-dihydro-3H-pteridin-6-yl)]ethyl diphosphate  (cytosol)
   Genes: MAHDIM_06575

Subsystem: 6-hydroxymethyl-dihydropterin diphosphate biosynthesis III (Chlamydia)